GCA_040096145.1 (dienerlab/2026_strain_course): 4-amino-2-methyl-5-diphosphomethylpyrimidine biosynthesis
Organism: an organism or community that the file does not name
3 reactions and 2 genes.

- H2O + NAD + AIR -> 4 H+ + NADH + 2 Formate + 4-Amino-5-phosphomethyl-2-methylpyrimidine in the cytosol. 4-amino-2-methyl-5-phosphomethylpyrimidine synthetase (EC 4.1.99.17), encoded by JBBMFH010000040_1_18.
- H+ + ATP + 4-Amino-5-phosphomethyl-2-methylpyrimidine <-> ADP + 4-Amino-2-methyl-5-diphosphomethylpyrimidine in the cytosol. ATP:4-amino-2-methyl-5-phosphomethylpyrimidine phosphotransferase (EC 2.7.4.7), encoded by JBBMFH010000001_1_200.
- S-Adenosyl-L-methionine + AIR -> 2 H+ + L-Methionine + Formate + 4-Amino-5-phosphomethyl-2-methylpyrimidine + 5'-Deoxyadenosine + CO in the cytosol. thiC (gene name) (EC 4.1.99.17), encoded by JBBMFH010000040_1_18.

Genes: JBBMFH010000001_1_200, JBBMFH010000040_1_18